Nucleotide interconversion in Lachnoanaerobaculum saburreum DSM 3986
Subsystem of AGORA2 Lachnoanaerobaculum saburreum DSM 3986, a genome-scale metabolic model of Lachnoanaerobaculum saburreum DSM 3986, version 2.01. It holds 42 reactions and 25 genes.
Reactions are grouped by the subsystem they have in other AGORA2 strains.

- AMP + ATP ⇌ 2 ADP in the cytoplasm. Adenylate Kinase (EC 2.7.4.3), encoded by HMPREF0381_RS11145.
- ATP → 3,5-cyclic AMP(1-) + Diphosphate in the cytoplasm. Adenylate Cyclase (EC 4.6.1.1), encoded by HMPREF0381_RS05255 or HMPREF0381_RS05255.
- ADPribose + H2O → AMP + 2 H+ + alpha-D-Ribose 5-phosphate in the cytoplasm. ADPribose Diphosphatase (EC 3.6.1.13), encoded by HMPREF0381_RS07500 or HMPREF0381_RS02905.
- L-aspartate + GTP + IMP → N6-(1,2-Dicarboxyethyl)-AMP + GDP + 2 H+ + phosphate in the cytoplasm. Adenylosuccinate Synthase (EC 6.3.4.4), encoded by HMPREF0381_RS05575.
- H2O + adenosine 3,5-bismonophosphate(4-) → AMP + phosphate in the cytoplasm. 3, 5-Bisphosphate Nucleotidase (EC 3.1.3.7, 3.1.3.97), no gene assigned.
- ATP + Cytidine → ADP + CMP + H+ in the cytoplasm. ATPcytidine 5-Phosphotransferase (EC 2.7.1.213, 2.7.1.48), encoded by HMPREF0381_RS08965.
- Cytidine + GTP → CMP + GDP + H+ in the cytoplasm. cytidine kinase (GTP) (EC 2.7.1.213, 2.7.1.48), encoded by HMPREF0381_RS08965.
- Cytidine + ITP(3-) → CMP + H+ + IDP(3-) in the cytoplasm. ITPcytidine 5-phosphotransferase (EC 2.7.4.14), encoded by HMPREF0381_RS09785 or HMPREF0381_RS06815.
- ATP + CMP ⇌ ADP + CDP in the cytoplasm. Cytidylate Kinase (CMP) (EC 2.7.4.14, 2.7.4.25), encoded by HMPREF0381_RS09785 or HMPREF0381_RS06815.
- ATP + CDP ⇌ ADP + CTP in the cytoplasm. Nucleoside-Diphosphate Kinase (ATP:CDP) (EC 2.7.4.6), no gene assigned.
- CTP + Reduced thioredoxin → dCTP + H2O + Oxidized thioredoxin in the cytoplasm. ribonucleoside-triphosphate reductase (CTP) (EC 1.17.4.2), encoded by HMPREF0381_RS13260.
- ATP + dCMP ⇌ ADP + dCDP in the cytoplasm. Cytidylate Kinase (dCMP) (EC 2.7.4.13, 2.7.4.14, 2.7.4.25), encoded by HMPREF0381_RS09785 or HMPREF0381_RS06815.
- ATP + dGMP ⇌ ADP + dGDP in the cytoplasm. Deoxyguanylate Kinase (dGMP:ATP) (EC 2.7.4.12, 2.7.4.13, 2.7.4.8), encoded by HMPREF0381_RS12815 or HMPREF0381_RS07190.
- ATP + dTMP → ADP + dTDP in the cytoplasm. DTMP Kinase (EC 2.7.4.12, 2.7.4.13, 2.7.4.9), no gene assigned.
- ATP + dTDP ⇌ ADP + dTTP in the cytoplasm. Nucleoside-Diphosphate Kinase (ATP:dTDP) (EC 2.7.4.6), no gene assigned.
- Deoxyuridine + phosphate ⇌ 2-Deoxy-D-ribose 1-phosphate + uracil in the cytoplasm. Deoxyuridine Phosphorylase (EC 2.4.2.1, 2.4.2.2, 2.4.2.3, 2.4.2.4), encoded by HMPREF0381_RS06125 or HMPREF0381_RS09165.
- H2O + IMP + NAD+ → H+ + NADH + Xanthosine 5-phosphate in the cytoplasm. IMP Dehydrogenase (EC 1.1.1.205), encoded by HMPREF0381_RS11605.
- ATP + L-glutamine + H2O + Xanthosine 5-phosphate → AMP + L-glutamate + GMP + 2 H+ + Diphosphate in the cytoplasm. GMP Synthase (EC 6.3.5.2), encoded by HMPREF0381_RS05275.
- ATP + GMP ⇌ ADP + GDP in the cytoplasm. Guanylate Kinase (GMP:ATP) (EC 2.7.4.8), encoded by HMPREF0381_RS12815 or HMPREF0381_RS07190.
- dATP + GMP ⇌ dADP + GDP in the cytoplasm. guanylate kinase (GMPdATP) (EC 2.7.4.8), encoded by HMPREF0381_RS12815 or HMPREF0381_RS07190.
- ATP + dAMP(2-) ⇌ ADP + dADP in the cytoplasm. ATP:AMP Phosphotransferase Ec:2.7.4.11, encoded by HMPREF0381_RS11145.
- GMP + H2O → Guanosine + phosphate in the cytoplasm. 5-Nucleotidase (GMP) (EC 3.1.3.5), encoded by HMPREF0381_RS10245.
- H2O + Xanthosine 5-phosphate → phosphate + xanthosine in the cytoplasm. 5-Nucleotidase (XMP) (EC 3.1.3.5), encoded by HMPREF0381_RS10245.
- phosphate + xanthosine ⇌ alpha-D-Ribose 1-phosphate + Xanthine in the cytoplasm. Purine-Nucleoside Phosphorylase (Xanthosine) (EC 2.4.2.-, 2.4.2.1), encoded by HMPREF0381_RS06125 or HMPREF0381_RS09165.
- Adenosine + phosphate ⇌ Adenine + alpha-D-Ribose 1-phosphate in the cytoplasm. Purine-Nucleoside Phosphorylase (Adenosine) (EC 2.4.2.1), encoded by HMPREF0381_RS06125 or HMPREF0381_RS09165.
- Adenine + H2O + H+ → Hypoxanthine + Ammonium in the cytoplasm. adenine deaminase (EC 3.5.4.2), encoded by HMPREF0381_RS11425.
- H2O + Hypoxanthine + NAD+ → H+ + NADH + Xanthine in the cytoplasm. hypoxanthine dehydrogenase (EC 1.17.1.4), encoded by HMPREF0381_RS01025 or HMPREF0381_RS11440 or HMPREF0381_RS05435 or HMPREF0381_RS11435 or HMPREF0381_RS11430 or HMPREF0381_RS05435.
- H2O + Hypoxanthine + O2 → Hydrogen peroxide + Xanthine in the cytoplasm. Hypoxanthine:Oxygen Oxidoreductase (EC 1.17.3.2), encoded by HMPREF0381_RS01025.
- ATP + GDP ⇌ ADP + GTP in the cytoplasm. Nucleoside-Diphosphate Kinase (ATP:GDP) (EC 2.7.4.6), no gene assigned.
- ATP + UDP ⇌ ADP + UTP in the cytoplasm. Nucleoside-Diphosphate Kinase (ATP:UDP) (EC 2.7.4.6), no gene assigned.
- Cytidine + UTP → CMP + H+ + UDP in the cytoplasm. UTPcytidine 5-phosphotransferase (EC 2.7.1.48), encoded by HMPREF0381_RS08965.
- Reduced thioredoxin + UTP → dUTP + H2O + Oxidized thioredoxin in the cytoplasm. ribonucleoside-triphosphate reductase (UTP) (EC 1.17.4.2), encoded by HMPREF0381_RS13260.
- dAMP(2-) + H2O → 2-deoxyadenosine + phosphate in the cytoplasm. 5-Nucleotidase (dAMP) (EC 3.1.3.5, 3.1.3.89), encoded by HMPREF0381_RS10245.
- 2-deoxyadenosine + H2O + H+ → Deoxyinosine + Ammonium in the cytoplasm. Deoxyadenosine Deaminase (EC 3.5.4.4), encoded by HMPREF0381_RS09175.
- AMP + H2O → Adenosine + phosphate in the cytoplasm. 5-Nucleotidase (AMP) (EC 3.1.3.5), encoded by HMPREF0381_RS10245.
- dGMP + H2O → Deoxyguanosine + phosphate in the cytoplasm. 5-Nucleotidase (dGMP) (EC 3.1.3.5, 3.1.3.89), encoded by HMPREF0381_RS10245.
- H2O + Guanosine 3,5-bis(diphosphate) → GDP + Diphosphate in the cytoplasm. guanosine-3,5-bis(diphosphate) 3-diphosphatase (EC 3.1.7.2), encoded by HMPREF0381_RS10375.
- ATP + Reduced thioredoxin → dATP + H2O + Oxidized thioredoxin in the cytoplasm. ribonucleoside-triphosphate reductase (ATP) (EC 1.17.4.2), encoded by HMPREF0381_RS13260.
- GTP + Reduced thioredoxin → dGTP + H2O + Oxidized thioredoxin in the cytoplasm. ribonucleoside-triphosphate reductase (GTP) (EC 1.17.4.2), encoded by HMPREF0381_RS13260.
- dGTP + H2O → Deoxyguanosine + triphosphate(5-) in the cytoplasm. Nucleoside triphosphate tripolyhydrolase (EC 3.1.5.1), encoded by HMPREF0381_RS07055.
- AMP + triphosphate(5-) ⇌ ADP + Diphosphate in the cytoplasm. adenylate kinase (Inorganic triphosphate) (EC 2.7.4.3), encoded by HMPREF0381_RS11145.
- ATP + UMP ⇌ ADP + UDP in the cytoplasm. UMP Kinase (EC 2.7.4.14, 2.7.4.22, 2.7.4.4), no gene assigned.

Genes: HMPREF0381_RS11425, HMPREF0381_RS11145, HMPREF0381_RS05255, HMPREF0381_RS07500, HMPREF0381_RS02905, HMPREF0381_RS05575, HMPREF0381_RS08965, HMPREF0381_RS09785, HMPREF0381_RS06815, HMPREF0381_RS09175, HMPREF0381_RS12815, HMPREF0381_RS07190, HMPREF0381_RS06125, HMPREF0381_RS09165, HMPREF0381_RS05275, HMPREF0381_RS01025, HMPREF0381_RS11440, HMPREF0381_RS05435, HMPREF0381_RS11435, HMPREF0381_RS11430, HMPREF0381_RS11605, HMPREF0381_RS10245, HMPREF0381_RS07055, HMPREF0381_RS10375, HMPREF0381_RS13260